One subsystem of Prevotella_pallens_ATCC_700821 (opencobra/cobratoolbox), a genome-scale metabolic model of Prevotella pallens ATCC 700821: 104 reactions and 109 genes.

1. DM atp(c)
   H2O + ATP → H+ + ADP + phosphate  (cytosol)
   Genes: g.28900.CDS.316

2. DNA replication
   → DNA replication  (cytosol)
   Genes: unknown gene and g.28900.CDS.773 and g.28900.CDS.1280 and (g.28900.CDS.412 or g.28900.CDS.2110) and g.28900.CDS.2238 and g.28900.CDS.170 and (g.28900.CDS.729 or g.28900.CDS.1132) and g.28900.CDS.2156 and g.28900.CDS.1726 and unknown gene and g.28900.CDS.1261 and g.28900.CDS.839 and g.28900.CDS.2307 and g.28900.CDS.236 and g.28900.CDS.1362 and g.28900.CDS.1342 and unknown genes and g.28900.CDS.1789 and (g.28900.CDS.690 or g.28900.CDS.1382 or g.28900.CDS.1960 or g.28900.CDS.337 or g.28900.CDS.1498 or g.28900.CDS.1863) and unknown gene

3. Protein biosynthesis
   → Protein biosynthesis  (cytosol)
   Genes: g.28900.CDS.1579 and g.28900.CDS.1040 and g.28900.CDS.1185 and g.28900.CDS.1774 and g.28900.CDS.422 and g.28900.CDS.1737 and g.28900.CDS.1810 and g.28900.CDS.1910 and g.28900.CDS.1205 and g.28900.CDS.1785 and g.28900.CDS.1208 and g.28900.CDS.1727 and g.28900.CDS.1312 and g.28900.CDS.92 and g.28900.CDS.2071 and g.28900.CDS.217 and g.28900.CDS.194 and g.28900.CDS.1064 and g.28900.CDS.1018 and g.28900.CDS.1313 and g.28900.CDS.1355 and g.28900.CDS.1531 and (g.28900.CDS.929 or g.28900.CDS.1391) and g.28900.CDS.2029 and g.28900.CDS.1629 and g.28900.CDS.1457 and g.28900.CDS.1812 and g.28900.CDS.1760 and unknown gene and g.28900.CDS.1150 and g.28900.CDS.1865 and g.28900.CDS.1947 and g.28900.CDS.947 and g.28900.CDS.1246 and g.28900.CDS.2398 and g.28900.CDS.1069 and g.28900.CDS.1429 and g.28900.CDS.1604 and g.28900.CDS.1092 and g.28900.CDS.112 and g.28900.CDS.2078 and g.28900.CDS.1802 and g.28900.CDS.704 and unknown gene and g.28900.CDS.955 and g.28900.CDS.972 and g.28900.CDS.1307 and g.28900.CDS.2543 and g.28900.CDS.351 and g.28900.CDS.1612 and g.28900.CDS.2131 and g.28900.CDS.94 and g.28900.CDS.1330 and g.28900.CDS.1006 and g.28900.CDS.493 and g.28900.CDS.1667 and g.28900.CDS.1356 and g.28900.CDS.1140 and g.28900.CDS.1553 and g.28900.CDS.1487 and g.28900.CDS.796 and g.28900.CDS.1517 and g.28900.CDS.1273 and unknown gene and g.28900.CDS.984 and g.28900.CDS.1792 and g.28900.CDS.1062 and g.28900.CDS.2475 and g.28900.CDS.1603 and g.28900.CDS.1201 and g.28900.CDS.2231 and g.28900.CDS.1644 and unknown gene and g.28900.CDS.1920 and g.28900.CDS.1373 and unknown gene and g.28900.CDS.1582

4. RNA transcription
   → RNA transcription  (cytosol)
   Genes: unknown gene and g.28900.CDS.1873 and unknown gene and g.28900.CDS.724 and g.28900.CDS.338 and (g.28900.CDS.18 or g.28900.CDS.1861 or g.28900.CDS.2643) and g.28900.CDS.1526 and g.28900.CDS.1228 and g.28900.CDS.1723 and g.28900.CDS.1277 and unknown gene and g.28900.CDS.667 and g.28900.CDS.502

Boundary reactions, cytosol, leaves the system: 5-deoxyribose; 5-Methylthio-D-ribose; L-homocysteine; Produced biomass.

Boundary reactions, cytosol, both ways: 4,5-dihydroxy-2,3-pentanedione.

Boundary reactions, extracellular space, both ways: meso-2,6-Diaminoheptanedioate; 2-Demethylmenaquinone 8; 4-Aminobenzoate; acetate; Adenine; Adenosine; Adenosylcobalamin; L-alanine; AMP; L-argininium(1+); L-asparagine; L-aspartate(1-); calcium(2+); Cob(I)alamin; L-cysteinylglycine; Chloride; Co2+; cytosine; Cu2+; Cytidine; 2-deoxyadenosine; Deoxycytidine; Deoxyguanosine; Fe2+; Fe3+; Formate; D-glucose; L-glutamine; Glycine; Glycerol; Guanosine; Oxidized glutathione; Guanine; proton; Water; L-histidine; Hypoxanthine; L-isoleucine; potassium; L-leucine; L-lysinium(1+); Maltose; L-methionine; magnesium; Mn2+; Menaquinone 8; Sodium; Nicotinate; octadecanoate (n-C18:0); octadecenoate (n-C18:1); L-phenylalanine; Protoheme; hydrogenphosphate; (R)-Pantothenate; L-proline; Putrescine; Pyridoxamine; Pyridoxal; Pyridoxine; Ubiquinone-8; L-serine; Siroheme; sulfate; Spermidine; Thiamin; L-threonine; Thymidine; L-tryptophan; tetradecanoate (n-C14:0); L-tyrosine; uracil; L-valine; Zinc.

Boundary reactions, extracellular space, leaves the system: acetaldehyde; Cob(II)alamin; Cadmium; carbon dioxide; chromate; Deoxyinosine; Deoxyuridine; Fumarate; glycolaldehyde; Hg2+; Indole; Inosine; Isocaproate; Isovalerate, 3-Methylbutanoate; (S)-lactate; (S)-malate(2-); Ammonium; O2; Lead; propionate; Succinate; Uridine.

Genes: g.28900.CDS.316, g.28900.CDS.773, g.28900.CDS.1280, g.28900.CDS.412, g.28900.CDS.2110, g.28900.CDS.2238, g.28900.CDS.170, g.28900.CDS.729, g.28900.CDS.1132, g.28900.CDS.2156, g.28900.CDS.1726, g.28900.CDS.1261, g.28900.CDS.839, g.28900.CDS.2307, g.28900.CDS.236, g.28900.CDS.1362, g.28900.CDS.1342, g.28900.CDS.1789, g.28900.CDS.690, g.28900.CDS.1382, g.28900.CDS.1960, g.28900.CDS.337, g.28900.CDS.1498, g.28900.CDS.1863, g.28900.CDS.1579, g.28900.CDS.1040, g.28900.CDS.1185, g.28900.CDS.1774, g.28900.CDS.422, g.28900.CDS.1737, g.28900.CDS.1810, g.28900.CDS.1910, g.28900.CDS.1205, g.28900.CDS.1785, g.28900.CDS.1208, g.28900.CDS.1727, g.28900.CDS.1312, g.28900.CDS.92, g.28900.CDS.2071, g.28900.CDS.217, g.28900.CDS.194, g.28900.CDS.1064, g.28900.CDS.1018, g.28900.CDS.1313, g.28900.CDS.1355, g.28900.CDS.1531, g.28900.CDS.929, g.28900.CDS.1391, g.28900.CDS.2029, g.28900.CDS.1629, g.28900.CDS.1457, g.28900.CDS.1812, g.28900.CDS.1760, g.28900.CDS.1150, g.28900.CDS.1865, g.28900.CDS.1947, g.28900.CDS.947, g.28900.CDS.1246, g.28900.CDS.2398, g.28900.CDS.1069, g.28900.CDS.1429, g.28900.CDS.1604, g.28900.CDS.1092, g.28900.CDS.112, g.28900.CDS.2078, g.28900.CDS.1802, g.28900.CDS.704, g.28900.CDS.955, g.28900.CDS.972, g.28900.CDS.1307, g.28900.CDS.2543, g.28900.CDS.351, g.28900.CDS.1612, g.28900.CDS.2131, g.28900.CDS.94, g.28900.CDS.1330, g.28900.CDS.1006, g.28900.CDS.493, g.28900.CDS.1667, g.28900.CDS.1356, g.28900.CDS.1140, g.28900.CDS.1553, g.28900.CDS.1487, g.28900.CDS.796, g.28900.CDS.1517, g.28900.CDS.1273, g.28900.CDS.984, g.28900.CDS.1792, g.28900.CDS.1062, g.28900.CDS.2475, g.28900.CDS.1603, g.28900.CDS.1201, g.28900.CDS.2231, g.28900.CDS.1644, g.28900.CDS.1920, g.28900.CDS.1373, g.28900.CDS.1582, g.28900.CDS.1873, g.28900.CDS.724, g.28900.CDS.338, g.28900.CDS.18, g.28900.CDS.1861, g.28900.CDS.2643, g.28900.CDS.1526, g.28900.CDS.1228, g.28900.CDS.1723, g.28900.CDS.1277, g.28900.CDS.667, g.28900.CDS.502

Subsystem: Exchange/demand reaction